One subsystem of tarmodelcandida only guolv (hongzhonglu/AlphaGEM), a genome-scale metabolic model of an organism or community that the file does not name: 9 reactions and 7 genes.

1. 2-dehydropantoate 2-reductase, EC 1.1.1.169
   2-dehydropantoate + H+ + NADPH => (R)-pantoate + NADP(+)  (cytosol)
   Genes: A0A1D8PP61

2. pantothenate synthase, EC 6.3.2.1
   (R)-pantoate + ATP + beta-alanine => (R)-pantothenate + AMP + diphosphate + H+  (cytosol)
   Genes: A0A1D8PS97

3. pantothenate kinase, EC 2.7.1.33
   (R)-pantothenate + ATP => (R)-4'-phosphopantothenic acid + ADP + H+  (cytosol)
   Genes: A0A1D8PQ17

4. phosphopantothenate-cysteine ligase, EC 6.3.2.5
   (R)-4'-phosphopantothenic acid + CTP + L-cysteine => CMP + diphosphate + H+ + N-[(R)-4-phosphonopantothenoyl]-L-cysteine  (cytosol)
   Genes: A0A1D8PKB0

5. 3-methyl-2-oxobutanoate hydroxymethyltransferase, EC 2.1.2.11
   3-methyl-2-oxobutanoate + 5,10-methylenetetrahydrofolate + H2O => 2-dehydropantoate + THF  (mitochondrion)
   Genes: Q5ABB3

6. pantetheine-phosphate adenylyltransferase, EC 2.7.7.3
   ATP + H+ + pantetheine 4'-phosphate => 3'-dephospho-CoA + diphosphate  (cytosol)
   Genes: A0A1D8PII4
   Evidence: PMID 19266201

7. dephospho-CoA kinase
   3'-dephospho-CoA + ATP => ADP + CoA + H+  (cytosol)
   Genes: Q5AK15

8. panthetheine-phosphate adenylyltransferase
   ATP + H+ + pantetheine 4'-phosphate => 3'-dephospho-CoA + diphosphate  (mitochondrion)

9. dephospho-CoA kinase, EC 2.7.1.24
   3'-dephospho-CoA + ATP => ADP + CoA + H+  (mitochondrion)
   Genes: Q5AK15

Subsystem: Pantothenate and coa biosynthesis